Teichoic acid biosynthesis - Pseudoxanthomonas suwonensis J1
KEGG pathway psuw00552
Organism: Pseudoxanthomonas suwonensis J1 (Prokaryotes > Bacteria > other Gammaproteobacteria > Pseudoxanthomonas)
The steps and any description are KEGG's general ones. This genome's genes are matched to them by orthology.
Class: Metabolism > Glycan biosynthesis and metabolism

## Reactions
  CDP-choline + (FucNAc4N)1 (GalNAc)2 (Glc)1 (Rib-ol)1 (P)1 (PP-Und)1 => (Cho)1 (FucNAc4N)1 (GalNAc)2 (Glc)1 (Rib-ol)1 (P)2 (PP-Und)1. CDP-choline + G13199 <=> CMP + G13200 (R12821, EC 2.7.8.-). Catalysed by lipopolysaccharide cholinephosphotransferase: WQ53_08560.
  di-trans,poly-cis-Undecaprenyl diphosphate => di-trans,poly-cis-Undecaprenyl phosphate. di-trans,poly-cis-Undecaprenyl diphosphate + H2O <=> di-trans,poly-cis-Undecaprenyl phosphate + Orthophosphate (R05627, EC 3.6.1.27). Catalysed by undecaprenyl-diphosphatase: WQ53_07430; undecaprenyl-diphosphatase: WQ53_01880.
  N-Acetyl-alpha-D-glucosaminyl-diphospho-ditrans,octacis-undecaprenol + UDP-N-acetyl-D-mannosamine => N-Acetyl-beta-D-mannosaminyl-(1->4)-N-acetyl-alpha-D-glucosaminyl-diphospho-ditrans,octacis-undecaprenol. UDP-N-acetyl-D-mannosamine + N-Acetyl-alpha-D-glucosaminyl-diphospho-ditrans,octacis-undecaprenol <=> N-Acetyl-beta-D-mannosaminyl-(1->4)-N-acetyl-alpha-D-glucosaminyl-diphospho-ditrans,octacis-undecaprenol + UDP (R06129, EC 2.4.1.187). Catalysed by N-acetylglucosaminyldiphosphoundecaprenol N-acetyl-beta-D-mannosaminyltransferase: WQ53_08555.
